Path2Models BMID000000140866: Porphyrin and chlorophyll metabolism
Organism: Calditerrivibrio nitroreducens (strain DSM 19672 / NBRC 101217 / Yu37-1)
56 reactions and 53 genes.
The model assigns no subsystems; reactions are grouped by the KEGG pathway of their KEGG reaction, so a group may be only a fragment of its pathway. Arrows are two-way because the pipeline did not curate directions.

reaction | equation | compartment | EC | gene rule | PMID
MNXR55401_i: protoheme ferro-lyase (protoporphyrin-forming) | 2 H(+) + heme b ⇌ Fe(2+) + Protoporphyrin | intracellular | 4.99.1.1 | Calni_1757 or MetaCyc_GHD1_1796_MONOMER | -
MNXR2250_i: Fe(II):oxygen oxidoreductase | 4 H(+) + 4 Fe(2+) + dioxygen ⇌ 4 Fe(3+) + 2 H2O | intracellular | 1.16.3.1 | Calni_0663 or MetaCyc_GHD1_676_MONOMER | -
MNXR55914_i: S-Adenosyl-L-methionine:uroporphyrin-III C-methyltransferase | H(+) + 2 H(+) + siroheme ⇌ Fe(2+) + sirohydrochlorin | intracellular | 4.99.1.4 | Calni_2122 or MetaCyc_GHD1_2171_MONOMER | -
MNXR32398_i: S-Adenosyl-L-methionine:uroporphyrin-III C-methyltransferase | H(+) + NADH(2-) + sirohydrochlorin ⇌ NAD(+) + dihydrosirohydrochlorin | intracellular | 1.3.1.76, 2.1.1.107 | Calni_2122 | -
MNXR32574_i: S-adenosyl-L-methionine:uroporphyrin-III C-methyltransferase | H(+) + 2 S-adenosyl-L-homocysteine + dihydrosirohydrochlorin ⇌ 2 S-adenosyl-L-methionine + uroporphyrinogen III(8-) | intracellular | 2.1.1.107 | Calni_2115 | -
MNXR1273_i: coproporphyrinogen-III:S-adenosyl-L-methionine oxidoreductase(decarboxylating) | 2 CO(2) + 2 5'-deoxyadenosine + protoporphyrinogen(2-) + 2 L-methionine zwitterion ⇌ 2 S-adenosyl-L-methionine + coproporphyrinogen III(4-) | intracellular | 1.3.99.22 | Calni_1514 or MetaCyc_GHD1_1548_MONOMER | -
MNXR59918_i: S-adenosyl-L-methionine:cobalt-factor-II C20-methyltransferase | H(+) + S-adenosyl-L-homocysteine + cobalt-factor III ⇌ S-adenosyl-L-methionine + cobalt-sirohydrochlorin | intracellular | 2.1.1.151 | Calni_2116 | -
MNXR30917_i: R05809 | S-adenosyl-L-homocysteine + cobalt-precorrin 4 ⇌ S-adenosyl-L-methionine + cobalt-precorrin 3 | intracellular | 2.1.1.131 | Calni_2127 | -
MNXR30918_i: cobalt-precorrin-4 methyltransferase | H(+) + S-adenosyl-L-homocysteine + cobalt-precorrin 5 ⇌ S-adenosyl-L-methionine + cobalt-precorrin 4 | intracellular | 2.1.1.133 | Calni_2125 | -
MNXR60512_i: R07774 | CO(2) + S-adenosyl-L-homocysteine + cobalt-precorrin-7 ⇌ S-adenosyl-L-methionine + cobalt-dihydro-precorrin 6 | intracellular | 2.1.1.- | Calni_2124 | -
MNXR32098_i: S-adenosyl-L-methionine:precorrin-4 C20-methyltransferase | H(+) + precorrin-3A(7-) + S-adenosyl-L-homocysteine ⇌ S-adenosyl-L-methionine + dihydrosirohydrochlorin | intracellular | 2.1.1.130 | Calni_2116 | -
MNXR4114_i: S-adenosyl-L-methionine:precorrin-3B C17-methyltransferase | 2 H(+) + precorrin-4(8-) + S-adenosyl-L-homocysteine ⇌ precorrin-3B(7-) + S-adenosyl-L-methionine | intracellular | 2.1.1.131 | Calni_2127 | -
MNXR4113_i: S-adenosyl-L-methionine:precorrin-4 C11 methyltransferase | H(+) + precorrin-5(8-) + S-adenosyl-L-homocysteine ⇌ precorrin-4(8-) + S-adenosyl-L-methionine | intracellular | 2.1.1.133 | Calni_2125 or MetaCyc_GHD1_2174_MONOMER | -
MNXR60511_i: S-adenosyl-L-methionine:cobalt-precorrin-5B (C1)-methyltransferase | 2 H(+) + S-adenosyl-L-homocysteine + cobalt-precorrin-6A ⇌ S-adenosyl-L-methionine + Cobalt-precorrin 5B | intracellular | 2.1.1.195 | Calni_2123 | -
MNXR60510_i: cobalt-precorrin 5A acylhydrolase | H(+) + acetaldehyde + Cobalt-precorrin 5B ⇌ 2 H(+) + H2O + cobalt-precorrin 5 | intracellular | 3.7.1.12 | Calni_2126 | -
MNXR51131_i: S-adenosyl-L-methionine:magnesium-protoporphyrin-IX O-methyltransferase | S-adenosyl-L-homocysteine + magnesium-protoporphyrin IX 13-monomethyl ester ⇌ S-adenosyl-L-methionine + Mg-protoporphyrin | intracellular | 2.1.1.11 | - | -
MNXR32100_i: S-Adenosyl-L-methionine:1-precorrin-6Y C5,15-methyltransferase (C-12-decarboxylating) | 2 H(+) + CO(2) + precorrin-8X(7-) + 2 S-adenosyl-L-homocysteine ⇌ 2 S-adenosyl-L-methionine + precorrin-6B | intracellular | 2.1.1.132 | MetaCyc_GHD1_2173_MONOMER | -
MNXR32809_i: precorrin-6Y:NADP+ oxidoreductase | H(+) + H(+) + precorrin-6A + NADPH ⇌ NADP(+) + precorrin-6B | intracellular | 1.3.1.54 | Calni_2118 | -
MNXR48203_i: L-glutamate-semialdehyde: NADP+ oxidoreductase(L-glutamyl-tRNA(Glu)-forming) | H(+) + NADPH + L-glutamyl-tRNA(Glu) ⇌ (S)-4-amino-5-oxopentanoic acid zwitterion + NADP(+) + tRNA(Glu) | intracellular | 1.2.1.70 | Calni_1982 or MetaCyc_GHD1_2030_MONOMER | -
MNXR2422_i: (S)-4-Amino-5-oxopentanoate 4,5-aminomutase | 5-aminolevulinate ⇌ (S)-4-amino-5-oxopentanoic acid zwitterion | intracellular | 5.4.3.8 | Calni_1475 or Calni_1542 or MetaCyc_GHD1_1509_MONOMER | -
MNXR55165_i: R05812 | H(+) + cobalt-precorrin-6A + NADPH ⇌ NADP(+) + cobalt-dihydro-precorrin 6 | intracellular | 1.3.1.54 | Calni_2118 | -
MNXR51738_i: magnesium-protoporphyrin-IX 13-monomethyl ester,NADPH:oxygen oxidoreductase (hydroxylating) | H2O + NADP(+) + 131-hydroxy-magnesium-protoporphyrin IX 13-monomethyl ester ⇌ H(+) + dioxygen + NADPH + magnesium-protoporphyrin IX 13-monomethyl ester | intracellular | 1.14.13.81 | - | -
MNXR56673_i: protoporphyrinogen-IX:oxygen oxidoreductase | 3 hydrogen peroxide + Protoporphyrin ⇌ protoporphyrinogen(2-) + 3 dioxygen | intracellular | 1.3.3.4 | Calni_0746 or MetaCyc_GHD1_759_MONOMER | -
MNXR1272_i: Coproporphyrinogen:oxygen oxidoreductase(decarboxylating) | 2 H(+) + dioxygen + coproporphyrinogen III(4-) ⇌ 2 CO(2) + 2 H2O + protoporphyrinogen(2-) | intracellular | 1.3.3.3 | Calni_1514 | -
MNXR5288_i: Uroporphyrinogen-III carboxy-lyase | 4 H(+) + uroporphyrinogen III(8-) ⇌ 4 CO(2) + coproporphyrinogen III(4-) | intracellular | 4.1.1.37 | Calni_1756 or MetaCyc_GHD1_1795_MONOMER | -
MNXR5289_i: Uroporphyrinogen I carboxy-lyase | 4 H(+) + uroporphyrinogen I ⇌ 4 CO(2) + coproporphyrinogen I | intracellular | 4.1.1.37 | Calni_1756 or MetaCyc_GHD1_1795_MONOMER | -
MNXR5061_i: L-threonine-O-3-phosphate carboxy-lyase | H(+) + O-phosphonato-L-threonine(2-) ⇌ CO(2) + (R)-1-ammoniopropan-2-yl phosphate(1-) | intracellular | 4.1.1.81 | Calni_2119 | -
MNXR469_i: adenosylcobyric acid:(R)-1-aminopropan-2-yl phosphate ligase | H(+) + ADP + adenosylcobinamide phosphate(1-) + phosphate ⇌ (R)-1-ammoniopropan-2-yl phosphate(1-) + ATP + adenosylcobyrate | intracellular | 6.3.1.10 | Calni_2121 or MetaCyc_GHD1_2170_MONOMER | -
MNXR36170_i: R05225 | 4 H(+) + 4 ADP + adenosylcobyrate + 4 L-glutamate + 4 phosphate ⇌ adenosylcob(III)yrinate a,c-diamide + 4 H2O + 4 ATP + 4 L-glutamine zwitterion | intracellular | 6.3.5.10 | Calni_2120 or MetaCyc_GHD1_2169_MONOMER | -
MNXR36169_i: R05224 | 2 H2O + 2 ATP + 2 L-glutamine zwitterion + hydrogenobyrinate ⇌ 2 H(+) + 2 ADP + 2 L-glutamate + 2 phosphate + hydrogenobyrinate a,c-diamide | intracellular | 6.3.5.9 | Calni_2110 or MetaCyc_GHD1_2159_MONOMER or MetaCyc_GHD1_946_MONOMER | -
MNXR36227_i: cobyrinate:L-glutamine amido-ligase (ADP-forming) | 2 H(+) + 2 ADP + 2 L-glutamate + 2 phosphate + cob(II)yrinic acid a,c diamide(4-) ⇌ cob(II)yrinate(6-) + 2 H2O + 2 ATP + 2 L-glutamine zwitterion | intracellular | 6.3.5.11 | Calni_2110 | -
MNXR55166_i: R05814 | cob(II)yrinate(6-) ⇌ cobalt-precorrin-8X | intracellular | 5.4.1.2 | Calni_2117 | -
MNXR48752_i: L-glutamate:tRNA(Glu) ligase (AMP-forming) | ATP + L-glutamate + tRNA(Glu) ⇌ diphosphate(3-) + AMP + L-glutamyl-tRNA(Glu) | intracellular | 6.1.1.17, 6.1.1.24 | Calni_2047 or MetaCyc_GHD1_2095_MONOMER | -
MNXR356_i: R05222 | H(+) + GTP + adenosylcobinamide phosphate(1-) ⇌ diphosphate(3-) + adenosylcobinamide-GDP | intracellular | 2.7.7.62 | Calni_1885 or MetaCyc_GHD1_1928_MONOMER | -
MNXR496_i: R05223 | H(+) + GMP(3-) + adenosylcobalamin ⇌ adenosylcobinamide-GDP + alpha-ribazole | intracellular | 2.7.8.26 | Calni_1888 or MetaCyc_GHD1_1931_MONOMER | -
MNXR4671_i: R04594 | alpha-ribazole + phosphate ⇌ alpha-ribazole 5'-phosphate(2-) + H2O | intracellular | 3.1.3.73 | - | -
MNXR3837_i: Nicotinate-nucleotide:dimethylbenzimidazole phospho-D-ribosyltransferase | H(+) + alpha-ribazole 5'-phosphate(2-) + nicotinate ⇌ 5,6-dimethylbenzimidazole + nicotinate beta-D-ribonucleotide | intracellular | 2.4.2.21 | Calni_1887 or MetaCyc_GHD1_1930_MONOMER | -
MNXR55153_i: hydrogenobyrinic-acid-a,c-diamide:cobalt cobalt-ligase (ADP-forming) | H2O + ATP + Co(2+) + hydrogenobyrinate a,c-diamide ⇌ 3 H(+) + ADP + phosphate + cob(II)yrinic acid a,c diamide(4-) | intracellular | 6.6.1.2 | - | -
MNXR468_i: adenosylcobyric acid:(R)-1-aminopropan-2-ol ligase (ADP-forming) | H(+) + adenosylcobinamide + ADP + phosphate ⇌ (2R)-2-hydroxypropylammonium + ATP + adenosylcobyrate | intracellular | 6.3.1.10 | Calni_2121 | -
MNXR494_i: adenosylcobinamide amidohydrolase | H2O + adenosylcobinamide ⇌ (2R)-2-hydroxypropylammonium + adenosylcobyrate | intracellular | 3.5.1.90 | Calni_2121 | -
MNXR61165_i: protoporphyrinogen IX:menaquinone oxidoreductase | Protoporphyrin + 3 Menaquinol ⇌ protoporphyrinogen(2-) + 3 Menaquinone | intracellular | 1.3.5.3 | Calni_0746 | -
MNXR37660_i: magnesium-protoporphyrin-IX 13-monomethyl ester,NADPH:oxygen oxidoreductase (hydroxylating) | 2 H2O + NADP(+) + 131-oxo-magnesium-protoporphyrin IX 13-monomethyl ester ⇌ H(+) + dioxygen + NADPH + 131-hydroxy-magnesium-protoporphyrin IX 13-monomethyl ester | intracellular | 1.14.13.81 | - | -
MNXR37661_i: magnesium-protoporphyrin-IX 13-monomethyl ester,NADPH:oxygen oxidoreductase (hydroxylating) | 2 H2O + NADP(+) + divinyl protochlorophyllide a ⇌ H(+) + dioxygen + NADPH + 131-oxo-magnesium-protoporphyrin IX 13-monomethyl ester | intracellular | 1.14.13.81 | - | -
MNXR38018_i: Chlorophyllide-a:NADP+ 7,8-oxidoreductase | H(+) + NADPH + monovinyl protochlorophyllide a ⇌ NADP(+) + chlorophyllide a | intracellular | 1.3.1.33 | - | -
MNXR60060_i: ATP-dependent ferredoxin:protochlorophyllide-a 7,8-oxidoreductase | reduced ferredoxin + 2 ATP + chlorophyllide a ⇌ oxidized ferredoxin + 2 ADP + 2 phosphate + monovinyl protochlorophyllide a | intracellular | 1.3.7.7 | - | -
MNXR38021_i: chlorophyllide-a:NADP+ oxidoreductase | H(+) + NADPH + divinyl protochlorophyllide a ⇌ NADP(+) + monovinyl protochlorophyllide a | intracellular | 1.3.1.33, 1.3.1.75 | - | -
MNXR55730_i: Magnesium-protoporphyrin IX chelatase | H2O + ATP + Mg(2+) + Protoporphyrin ⇌ 3 H(+) + ADP + phosphate + Mg-protoporphyrin | intracellular | 6.6.1.1 | MetaCyc_GHD1_229_MONOMER | -
MNXR59917_i: sirohydrochlorin cobalt-lyase | H(+) + cobalt-sirohydrochlorin ⇌ Co(2+) + sirohydrochlorin | intracellular | 4.99.1.3 | Calni_2111 or MetaCyc_GHD1_2160_MONOMER | -
MNXR5287_i: Hydroxymethylbilane hydro-lyase(cyclizing) | H2O + uroporphyrinogen III(8-) ⇌ preuroporphyrinogen(8-) | intracellular | 4.2.1.75 | Calni_1980 | -
MNXR2980_i: porphobilinogen:(4-[2-carboxyethyl]-3-[carboxymethyl]pyrrol-2-yl)methyltransferase (hydrolysing) | H2O + 4 porphobilinogen(1-) ⇌ 4 NH4(+) + preuroporphyrinogen(8-) | intracellular | 2.5.1.61, 4.2.1.24, 4.3.1.8 | Calni_1981 | -
MNXR4380_i: 5-aminolevulinate hydro-lyase (adding 5-aminolevulinate and cyclizing; porphobilinogen-forming) | H(+) + 2 H2O + porphobilinogen(1-) ⇌ 2 5-aminolevulinate | intracellular | 4.2.1.24 | Calni_0182 or MetaCyc_GHD1_183_MONOMER | -
MNXR32101_i: Precorrin 8X 11,12-methylmutase | H(+) + precorrin-8X(7-) ⇌ hydrogenobyrinate | intracellular | 5.4.1.2 | Calni_2117 or MetaCyc_GHD1_2166_MONOMER | -
MNXR39725_i: ATP:cob(I)alamin Co-beta-adenosyltransferase | H(+) + ATP + cob(I)alamin ⇌ triphosphate(4-) + adenosylcobalamin | intracellular | 2.5.1.17 | MetaCyc_GHD1_1239_MONOMER | -
MNXR1053_i: ATP:cobinamide Cobeta-adenosyltransferase | H(+) + cob(I)inamide + ATP ⇌ triphosphate(4-) + adenosylcobinamide | intracellular | 2.5.1.17 | MetaCyc_GHD1_1239_MONOMER | -
MNXR495_i: R05221 | H(+) + ADP + adenosylcobinamide phosphate(1-) ⇌ ATP + adenosylcobinamide | intracellular | 2.7.1.156 | Calni_1885 | -
MNXR60183_i: R06558 | H(+) + GTP + adenosylcobinamide ⇌ H(+) + GDP(2-) + adenosylcobinamide phosphate(1-) | intracellular | 2.7.1.156 | Calni_1885 | -

Genes: Calni_1514, MetaCyc_GHD1_1548_MONOMER, Calni_1757, MetaCyc_GHD1_1796_MONOMER, Calni_0663, MetaCyc_GHD1_676_MONOMER, Calni_0746, MetaCyc_GHD1_759_MONOMER, Calni_1756, MetaCyc_GHD1_1795_MONOMER, Calni_1980, Calni_2115, Calni_1981, Calni_0182, MetaCyc_GHD1_183_MONOMER, Calni_1475, Calni_1542, MetaCyc_GHD1_1509_MONOMER, Calni_1982, MetaCyc_GHD1_2030_MONOMER, Calni_2122, MetaCyc_GHD1_2171_MONOMER, Calni_2111, MetaCyc_GHD1_2160_MONOMER, Calni_2116, Calni_2127, Calni_2125, Calni_2118, Calni_2124, MetaCyc_GHD1_2174_MONOMER, Calni_2117, MetaCyc_GHD1_2166_MONOMER, Calni_2110, MetaCyc_GHD1_2159_MONOMER, MetaCyc_GHD1_946_MONOMER, Calni_2120, MetaCyc_GHD1_2169_MONOMER, Calni_1885, MetaCyc_GHD1_1928_MONOMER, Calni_2119, Calni_1888, MetaCyc_GHD1_1931_MONOMER, Calni_1887, MetaCyc_GHD1_1930_MONOMER, Calni_2121, MetaCyc_GHD1_2170_MONOMER, Calni_2126, Calni_2123, Calni_2047, MetaCyc_GHD1_2095_MONOMER, MetaCyc_GHD1_229_MONOMER, MetaCyc_GHD1_1239_MONOMER, MetaCyc_GHD1_2173_MONOMER